1262777.0 (lanl/friendlyNets): Galactose metabolism
Organism: Clostridium sp. CAG:167
8 reactions and 6 genes.
The model file names no subsystems; reactions are grouped by the subsystem or pathway that their identifiers have in BiGG, VMH, KEGG or MetaCyc, so a group may be only a fragment of its pathway.

- D-Tagatose 6-phosphate + ATP => D-Tagatose 1,6-biphosphate + ADP + H+ in the cytosol. ATP:D-tagatose-6-phosphate 1-phosphotransferase (EC 2.7.1.11, 2.7.1.144, 2.7.1.56), encoded by CCZ91554.1 or CCZ91758.1.
- UDP-glucose <=> UDP-galactose in the cytosol. UDPglucose 4-epimerase (EC 5.1.3.2), encoded by CCZ90689.1.
- UDP-galactose <=> UDP-D-galacto-1,4-furanose in the cytosol. UDP-D-galactopyranose furanomutase (EC 5.4.99.9), encoded by CCZ90025.1.
- Stachyose + H2O => Galactose + Melitose in the cytosol. a-galactosidase (stachyose) (EC 3.2.1.22), encoded by CCZ91284.1.
- Melibiose + H2O <=> D-Glucose + Galactose in the cytosol. melibiose galactohydrolase (EC 3.2.1.22), encoded by CCZ91284.1.
- ATP + Galactose => D-Galactose 1-phosphate + ADP + H+ in the cytosol. ATP:D-galactose 1-phosphotransferase (EC 2.7.1.6), encoded by CCZ90690.1.
- Melitose + H2O => Sucrose + Galactose in the cytosol. Raffinose galactohydrolase (EC 3.2.1.22), encoded by CCZ91284.1.
- Manninotriose + H2O => Galactose + Melibiose in the cytosol. rxn03838 (EC 3.2.1.22), encoded by CCZ91284.1.

Genes: CCZ91554.1, CCZ91758.1, CCZ90689.1, CCZ90025.1, CCZ91284.1, CCZ90690.1